Arginine and proline metabolism in Polynucleobacter necessarius subsp. necessarius (strain STIR1)
Subsystem of Path2Models BMID000000140517, a genome-scale metabolic model of Polynucleobacter necessarius subsp. necessarius (strain STIR1). It holds 19 reactions and 12 genes.
The model assigns no subsystems; reactions are grouped by the KEGG pathway of their KEGG reaction, so a group may be only a fragment of its pathway. Arrows are two-way because the pipeline did not curate directions.

1. 2-(Nomega-L-arginino)succinate arginine-lyase (fumarate-forming), EC 4.3.2.1
   L-argininium(1+) + fumarate(2-) <-> (N(omega)-L-arginino)succinate(1-)  (intracellular)
   Genes: Pnec_1201
   KEGG R01086

2. L-Citrulline:L-aspartate ligase (AMP-forming), EC 6.3.4.5
   H(+) + diphosphate(3-) + AMP + (N(omega)-L-arginino)succinate(1-) <-> L-citrulline zwitterion + ATP + L-aspartate(1-)  (intracellular)
   Genes: Pnec_1468
   KEGG R01954

3. L-Glutamate:ammonia ligase (ADP-forming), EC 6.3.1.2
   H(+) + L-glutamine zwitterion + ADP + phosphate <-> NH4(+) + ATP + L-glutamate  (intracellular)
   Genes: Pnec_0697
   KEGG R00253

4. acetyl-CoA:L-glutamate N-acetyltransferase, EC 2.1.4.1, 2.3.1.1
   H(+) + CoA + N-acetyl-L-glutamate(2-) <-> acetyl-CoA(4-) + L-glutamate  (intracellular)
   Genes: Pnec_0195 or Pnec_0688
   KEGG R00259

5. N2-Acetyl-L-ornithine:2-oxoglutarate aminotransferase, EC 2.6.1.11
   2-oxoglutarate + N(2)-acetyl-L-ornithine zwitterion <-> 2-acetamido-5-oxopentanoate + L-glutamate  (intracellular)
   Genes: Pnec_1443
   KEGG R02283

6. N-acetyl-L-glutamate-5-semialdehyde:NADP+ 5-oxidoreductase (phosphrylating), EC 1.2.1.38
   H(+) + N-acetyl-L-gamma-glutamyl phosphate(3-) + NADPH <-> 2-acetamido-5-oxopentanoate + NADP(+) + phosphate  (intracellular)
   Genes: Pnec_1588
   KEGG R03443

7. L-Proline:NADP+ 5-oxidoreductase, EC 1.5.1.2
   2 H(+) + (S)-1-pyrroline-5-carboxylate + NADPH <-> L-proline + NADP(+)  (intracellular)
   Genes: Pnec_1502
   KEGG R01251

8. trans-4-Hydroxy-L-proline:NADP+ 5-oxidoreductase, EC 1.5.1.12, 1.5.1.2
   H(+) + H(+) + NADPH + 1-pyrroline-3-hydroxy-5-carboxylate <-> NADP(+) + trans-4-hydroxy-L-proline zwitterion  (intracellular)
   Genes: Pnec_1502
   KEGG R03293

9. trans-4-Hydroxy-L-proline:NAD+ 5-oxidoreductase, EC 1.5.1.12, 1.5.1.2
   H(+) + H(+) + NADH(2-) + 1-pyrroline-3-hydroxy-5-carboxylate <-> NAD(+) + trans-4-hydroxy-L-proline zwitterion  (intracellular)
   Genes: Pnec_1502
   KEGG R03291

10. trans-4-Hydroxy-L-proline:(acceptor) oxidoreductase, EC 1.5.-.-, 1.5.1.12, 1.5.99.8
   H(+) + FADH2 + 1-pyrroline-3-hydroxy-5-carboxylate <-> trans-4-hydroxy-L-proline zwitterion + FAD  (intracellular)
   Genes: Pnec_1502
   KEGG R03295

11. L-Proline:NAD+ 5-oxidoreductase, EC 1.5.1.2, 1.5.99.8
   H(+) + H(+) + NADH(2-) + (S)-1-pyrroline-5-carboxylate <-> L-proline + NAD(+)  (intracellular)
   Genes: Pnec_1502
   KEGG R01248

12. L-proline:(acceptor) oxidoreductase, EC 1.5.99.8
   H(+) + AH2 + (S)-1-pyrroline-5-carboxylate <-> L-proline + an oxidized electron acceptor  (intracellular)
   Genes: Pnec_1502
   KEGG R01253

13. L-glutamate-5-semialdehyde:NADP+ 5-oxidoreductase (phosphorylating), EC 1.2.1.41
   H(+) + L-gamma-glutamyl phosphate(2-) + NADPH <-> L-glutamic 5-semialdehyde zwitterion + NADP(+) + phosphate  (intracellular)
   Genes: Pnec_0257
   KEGG R03313

14. N2-Acetyl-L-ornithine:L-glutamate N-acetyltransferase, EC 2.3.1.35
   L-ornithinium(1+) + N-acetyl-L-glutamate(2-) <-> N(2)-acetyl-L-ornithine zwitterion + L-glutamate  (intracellular)
   Genes: Pnec_0195
   KEGG R02282

15. N2-Acetyl-L-ornithine amidohydrolase, EC 3.5.1.14, 3.5.1.16
   H2O + N(2)-acetyl-L-ornithine zwitterion <-> L-ornithinium(1+) + acetate  (intracellular)
   Genes: Pnec_0195
   KEGG R00669

16. ATP:L-glutamate 5-phosphotransferase, EC 2.7.2.11
   ATP + L-glutamate <-> L-gamma-glutamyl phosphate(2-) + ADP  (intracellular)
   Genes: Pnec_0215
   KEGG R00239

17. L-Glutamine amidohydrolase, EC 1.4.1.13, 1.4.7.1, 3.5.1.2, 3.5.1.38, 4.3.3.6, 6.3.5.4, 6.3.5.5
   H2O + L-glutamine zwitterion <-> NH4(+) + L-glutamate  (intracellular)
   Genes: Pnec_0697
   KEGG R00256

18. ATP:N-acetyl-L-glutamate 5-phosphotransferase, EC 2.7.2.8
   ATP + N-acetyl-L-glutamate(2-) <-> N-acetyl-L-gamma-glutamyl phosphate(3-) + ADP  (intracellular)
   Genes: Pnec_1730
   KEGG R02649

19. L-arginine carboxy-lyase (agmatine-forming), EC 4.1.1.19
   H(+) + L-argininium(1+) <-> CO(2) + agmatinium(2+)  (intracellular)
   Genes: Pnec_1204
   KEGG R00566